One subsystem of SRR9205931.asm1 (Gibbons-Lab/2021_microbiome_course_data), a genome-scale metabolic model of an organism or community that the file does not name: 7 reactions and 2 genes.
The model file names no subsystems; reactions are grouped by the subsystem or pathway that their identifiers have in BiGG, VMH, KEGG or MetaCyc, so a group may be only a fragment of its pathway.

- 4 Oxopentanoate + ATP + CoA → 4 Oxopentanoyl CoA + AMP + Diphosphate in the cytosol. Levulinate CoA ligase, encoded by k141_14_249.
- 4 Oxopentanoyl CoA + H+ + NADH → 4 Hydroxypentanoyl CoA + NAD+ in the cytosol. 4 Oxopentanoyl CoA 4 dehydrogenase (NAD), encoded by k141_15_2.
- 4 Hydroxypentanoyl CoA + ATP → 4 Phosphooxypentanoyl CoA + ADP + H+ in the cytosol. 4 Hydroxypentanoyl CoA kinase, no gene assigned.
- 4 Phosphooxypentanoyl CoA → 3 Pentenoyl CoA + Phosphate in the cytosol. 4 (Phosphooxy pentanoyl CoA mutase, no gene assigned.
- 3 Pentenoyl CoA ⇌ 2 Pentenoyl CoA in the cytosol. 4 (Phosphooxy pentanoyl CoA mutase, no gene assigned.
- 2 Pentenoyl CoA + H2O → 3-Hydroxypentoyl-CoA in the cytosol. 4 (Phosphooxy pentanoyl CoA mutase, no gene assigned.
- 4 Oxopentanoyl CoA + H+ + NADPH → 4 Hydroxypentanoyl CoA + NADP+ in the cytosol. 4 Oxopentanoyl CoA 4 dehydrogenase (NADP), encoded by k141_15_2.

Genes: k141_15_2, k141_14_249

Subsystem: Alternate Carbon, Levulinate Metabolism